One subsystem of Path2Models BMID000000140534, a genome-scale metabolic model of Bacillus selenitireducens (strain ATCC 700615 / DSM 15326 / MLS10): 1 reaction and 3 genes.
The model assigns no subsystems; reactions are grouped by the KEGG pathway of their KEGG reaction, so a group may be only a fragment of its pathway. Arrows are two-way because the pipeline did not curate directions.

- H2O + (E)-2-benzylidenesuccinyl-CoA(5-) <=> 2-carboxymethyl-3-hydroxyphenylpropionyl-CoA in the intracellular. R05599 (EC 4.2.1.-), encoded by MetaCyc_GHLG_1456_MONOMER or MetaCyc_GHLG_1704_MONOMER or MetaCyc_GHLG_3312_MONOMER. KEGG R05599.

Genes: MetaCyc_GHLG_1456_MONOMER, MetaCyc_GHLG_1704_MONOMER, MetaCyc_GHLG_3312_MONOMER

Subsystem: Toluene degradation